# Nucleotide metabolism - Salinibacter ruber DSM 13855
KEGG pathway sru01232
Organism: Salinibacter ruber DSM 13855 (Prokaryotes > Bacteria > Rhodothermota > Salinibacter)
Genes are placed on KEGG's reference pathway by orthology. The organism may not use every step.
Class: Pathway map

Deoxyribonucleotide biosynthesis, ADP/GDP/CDP/UDP => dATP/dGTP/dCTP/dUTP (module M00053, complete in this genome):
(1) ADP => dADP. dADP + Thioredoxin disulfide + H2O <=> Thioredoxin + ADP (R02017, EC 1.17.4.1). Catalysed by ribonucleoside-diphosphate reductase alpha chain: SRU_0132, SRU_0300; ribonucleoside-diphosphate reductase beta chain: SRU_0131.
(2) dADP <=> dATP. ATP + dADP <=> ADP + dATP (R01137, EC 2.7.4.6). Catalysed by nucleoside-diphosphate kinase: ndk (SRU_1075).
(3) New starting compound: GDP => dGDP. dGDP + Thioredoxin disulfide + H2O <=> GDP + Thioredoxin (R02019, EC 1.17.4.1). Catalysed by ribonucleoside-diphosphate reductase alpha chain: SRU_0132, SRU_0300; ribonucleoside-diphosphate reductase beta chain: SRU_0131.
(4) dGDP <=> dGTP. ATP + dGDP <=> ADP + dGTP (R01857, EC 2.7.4.6). Catalysed by nucleoside-diphosphate kinase: ndk.
(5) New starting compound: CDP => dCDP. dCDP + Thioredoxin disulfide + H2O <=> Thioredoxin + CDP (R02024, EC 1.17.4.1). Catalysed by ribonucleoside-diphosphate reductase alpha chain: SRU_0132, SRU_0300; ribonucleoside-diphosphate reductase beta chain: SRU_0131.
(6) dCDP <=> dCTP. ATP + dCDP <=> ADP + dCTP (R02326, EC 2.7.4.6). Catalysed by nucleoside-diphosphate kinase: ndk.
(7) New starting compound: UDP <=> dUDP. dUDP + Thioredoxin disulfide + H2O <=> Thioredoxin + UDP (R02018, EC 1.17.4.1). Catalysed by ribonucleoside-diphosphate reductase alpha chain: SRU_0132, SRU_0300; ribonucleoside-diphosphate reductase beta chain: SRU_0131.
(8) dUDP <=> dUTP. ATP + dUDP <=> ADP + dUTP (R02331, EC 2.7.4.6). Catalysed by nucleoside-diphosphate kinase: ndk.

Pyrimidine deoxyribonucleotide biosynthesis, UDP => dTTP (module M00938, complete in this genome):
(1) UDP <=> dUDP. Reaction R02018 (SRU_0132, SRU_0300, SRU_0131), as in step 7 of module M00053.
(2) dUDP <=> dUTP. Reaction R02331 (ndk), as in step 8 of module M00053.
(3) dUTP => dUMP. dUTP + H2O <=> dUMP + Diphosphate (R02100, EC 3.6.1.23). Catalysed by dUTP diphosphatase: dut (SRU_1961).
(4) dUMP => dTMP. dUMP + 5,10-Methylenetetrahydrofolate <=> Dihydrofolate + dTMP (R02101, EC 2.1.1.45). Catalysed by thymidylate synthase: thyA (SRU_0419).
(5) dTMP => dTDP. ATP + dTMP <=> ADP + dTDP (R02094, EC 2.7.4.9). Catalysed by dTMP kinase: tmk (SRU_2701).
(6) dTDP <=> dTTP. ATP + dTDP <=> ADP + dTTP (R02093, EC 2.7.4.6). Catalysed by nucleoside-diphosphate kinase: ndk.

Guanine ribonucleotide biosynthesis, IMP => GDP,GTP (module M00050, complete in this genome):
(1) IMP => Xanthosine 5'-phosphate. IMP + NAD+ + H2O <=> Xanthosine 5'-phosphate + NADH + H+ (R01130, EC 1.1.1.205). Catalysed by IMP dehydrogenase: guaB (SRU_1496).
(2) Xanthosine 5'-phosphate => GMP. ATP + Xanthosine 5'-phosphate + Ammonia <=> AMP + Diphosphate + GMP (R01230, EC 6.3.5.2). Catalysed by GMP synthase (glutamine-hydrolysing): SRU_0762, guaA (SRU_0975), SRU_2075. Alternatively: ATP + Xanthosine 5'-phosphate + L-Glutamine + H2O <=> AMP + Diphosphate + GMP + L-Glutamate (R01231, EC 6.3.5.2). Catalysed by GMP synthase (glutamine-hydrolysing): SRU_0762, guaA, SRU_2075.
(3) GMP <=> GDP. ATP + GMP <=> ADP + GDP (R00332, EC 2.7.4.8). Catalysed by guanylate kinase: SRU_0030.
(4) GDP <=> GTP. ATP + GDP <=> ADP + GTP (R00330, EC 2.7.4.6). Catalysed by nucleoside-diphosphate kinase: ndk.

Pyrimidine ribonucleotide biosynthesis, UMP => UDP/UTP,CDP/CTP (module M00052, complete in this genome):
(1) UMP <=> UDP. ATP + UMP <=> ADP + UDP (R00158, EC 2.7.4.22). Catalysed by uridylate kinase: pyrH (SRU_0034).
(2) UDP <=> UTP. ATP + UDP <=> ADP + UTP (R00156, EC 2.7.4.6). Catalysed by nucleoside-diphosphate kinase: ndk.
(3) UTP => CTP. ATP + UTP + Ammonia <=> ADP + Orthophosphate + CTP (R00571, EC 6.3.4.2). Catalysed by CTP synthase: pyrG (SRU_0550). Alternatively: ATP + UTP + L-Glutamine + H2O <=> ADP + Orthophosphate + CTP + L-Glutamate (R00573, EC 6.3.4.2). Catalysed by CTP synthase: pyrG.
(4) CTP <=> CDP. ATP + CDP <=> ADP + CTP (R00570, EC 2.7.4.6). Catalysed by nucleoside-diphosphate kinase: ndk.

Adenine ribonucleotide biosynthesis, IMP => ADP,ATP (module M00049, complete in this genome):
(1) IMP => N6-(1,2-Dicarboxyethyl)-AMP. GTP + IMP + L-Aspartate <=> GDP + Orthophosphate + N6-(1,2-Dicarboxyethyl)-AMP (R01135, EC 6.3.4.4). Catalysed by adenylosuccinate synthase: purA (SRU_1827).
(2) N6-(1,2-Dicarboxyethyl)-AMP => AMP. N6-(1,2-Dicarboxyethyl)-AMP <=> Fumarate + AMP (R01083, EC 4.3.2.2). Catalysed by adenylosuccinate lyase: purB (SRU_0386).
(3) AMP <=> ADP. ATP + AMP <=> 2 ADP (R00127, EC 2.7.4.3). Catalysed by adenylate kinase: adk (SRU_1875).
(4) ADP <=> ATP. ATP + NDP <=> ADP + Nucleoside triphosphate (R00331, EC 2.7.4.6). Catalysed by nucleoside-diphosphate kinase: ndk.

Adenine ribonucleotide degradation, AMP => Urate (module M00958, partly present):
(1) AMP => IMP. Reaction R00181. No gene is listed for this step.
(2) IMP => Inosine. IMP + H2O <=> Inosine + Orthophosphate (R01126, EC 3.1.3.5). Catalysed by 5'-nucleotidase: SRU_1491; 5'/3'-nucleotidase: surE (SRU_1842).
(3) From the substrate of step 1: AMP => Adenosine. AMP + H2O <=> Adenosine + Orthophosphate (R00183, EC 3.1.3.5). Catalysed by 5'-nucleotidase: SRU_1491; 5'/3'-nucleotidase: surE.
(4) Adenosine => Inosine. Adenosine + H2O <=> Inosine + Ammonia (R01560, EC 3.5.4.4). Catalysed by adenosine deaminase: add (SRU_0673); purine-nucleoside/S-methyl-5'-thioadenosine phosphorylase / adenosine deaminase: SRU_2231.
(5) Inosine <=> Hypoxanthine. Inosine + Orthophosphate <=> Hypoxanthine + alpha-D-Ribose 1-phosphate (R01863, EC 2.4.2.1). Catalysed by purine-nucleoside phosphorylase: SRU_0692, deoD (SRU_2131); purine-nucleoside/S-methyl-5'-thioadenosine phosphorylase / adenosine deaminase: SRU_2231.
(6) Hypoxanthine => Xanthine. Reaction R01768 or R01769. No gene is listed for this step.
(7) Xanthine => Urate. Reaction R02103 or R02107. No gene is listed for this step.

Guanine ribonucleotide degradation, GMP => Urate (module M00959, partly present):
(1) GMP => Guanosine. GMP + H2O <=> Guanosine + Orthophosphate (R01227, EC 3.1.3.5). Catalysed by 5'-nucleotidase: SRU_1491; 5'/3'-nucleotidase: surE.
(2) Guanosine <=> Guanine. Guanosine + Orthophosphate <=> Guanine + alpha-D-Ribose 1-phosphate (R02147, EC 2.4.2.1). Catalysed by purine-nucleoside phosphorylase: SRU_0692, deoD; purine-nucleoside/S-methyl-5'-thioadenosine phosphorylase / adenosine deaminase: SRU_2231.
(3) Guanine => Xanthine. Guanine + H2O <=> Xanthine + Ammonia (R01676, EC 3.5.4.3). Catalysed by guanine deaminase: SRU_1323.
(4) Xanthine => Urate. Reaction R02103 or R02107. No gene is listed for this step.

Further reactions:
* Adenine => Hypoxanthine. Adenine + H2O <=> Hypoxanthine + Ammonia (R01244, EC 3.5.4.2). Catalysed by adenine deaminase: ade (SRU_2375).
* Hypoxanthine => IMP. IMP + Diphosphate <=> Hypoxanthine + 5-Phospho-alpha-D-ribose 1-diphosphate (R01132, EC 2.4.2.8). Catalysed by hypoxanthine phosphoribosyltransferase: hpt (SRU_1710).
* dGMP => Deoxyguanosine. dGMP + H2O <=> Deoxyguanosine + Orthophosphate (R01968, EC 3.1.3.5). Catalysed by 5'-nucleotidase: SRU_1491; 5'/3'-nucleotidase: surE.
* Deoxyguanosine <=> Guanine. Deoxyguanosine + Orthophosphate <=> Guanine + 2-Deoxy-D-ribose 1-phosphate (R01969, EC 2.4.2.1). Catalysed by purine-nucleoside phosphorylase: SRU_0692, deoD.
* Guanine => GMP. GMP + Diphosphate <=> Guanine + 5-Phospho-alpha-D-ribose 1-diphosphate (R01229, EC 2.4.2.8). Catalysed by hypoxanthine phosphoribosyltransferase: hpt.
* dGMP <=> dGDP. ATP + dGMP <=> ADP + dGDP (R02090, EC 2.7.4.8). Catalysed by guanylate kinase: SRU_0030.
* Uracil => UMP. UMP + Diphosphate <=> Uracil + 5-Phospho-alpha-D-ribose 1-diphosphate (R00966, EC 2.4.2.9). Catalysed by uracil phosphoribosyltransferase: upp (SRU_1287); pyrimidine operon attenuation protein / uracil phosphoribosyltransferase: SRU_1335, SRU_2693.
* UMP => Uridine. UMP + H2O <=> Uridine + Orthophosphate (R00963, EC 3.1.3.5). Catalysed by 5'-nucleotidase: SRU_1491; 5'/3'-nucleotidase: surE.
* Uridine => UMP. ATP + Uridine <=> ADP + UMP (R00964, EC 2.7.1.48). Catalysed by uridine kinase: udk (SRU_0527).
* Uridine => UMP. GTP + Uridine <=> GDP + UMP (R00968, EC 2.7.1.48). Catalysed by uridine kinase: udk.
* Uridine <=> Uracil. Uridine + Orthophosphate <=> Uracil + alpha-D-Ribose 1-phosphate (R01876, EC 2.4.2.2). Catalysed by pyrimidine-nucleoside phosphorylase: pyn (SRU_1163).
* CMP => Cytidine. CMP + H2O <=> Cytidine + Orthophosphate (R00511, EC 3.1.3.5). Catalysed by 5'-nucleotidase: SRU_1491; 5'/3'-nucleotidase: surE.
* Cytidine => CMP. ATP + Cytidine <=> ADP + CMP (R00513, EC 2.7.1.48). Catalysed by uridine kinase: udk.
* CMP <=> CDP. ATP + CMP <=> ADP + CDP (R00512, EC 2.7.4.25). Catalysed by CMP/dCMP kinase: cmk (SRU_1788).
* Cytidine => CMP. GTP + Cytidine <=> GDP + CMP (R00517, EC 2.7.1.48). Catalysed by uridine kinase: udk.
* Cytidine <=> Cytosine. Cytidine + Orthophosphate <=> Cytosine + alpha-D-Ribose 1-phosphate (R02296, EC 2.4.2.2). Catalysed by pyrimidine-nucleoside phosphorylase: pyn.
* dUMP => dUDP. ATP + dUMP <=> ADP + dUDP (R02098, EC 2.7.4.9). Catalysed by dTMP kinase: tmk.
* dUMP => Deoxyuridine. dUMP + H2O <=> Deoxyuridine + Orthophosphate (R02102, EC 3.1.3.5). Catalysed by 5'-nucleotidase: SRU_1491; 5'/3'-nucleotidase: surE.
* Deoxyuridine => dUMP. ATP + Deoxyuridine <=> ADP + dUMP (R02099, EC 2.7.1.21). Catalysed by thymidine kinase: tdk (SRU_2559).
* dCMP => Deoxycytidine. dCMP + H2O <=> Deoxycytidine + Orthophosphate (R01664, EC 3.1.3.5). Catalysed by 5'-nucleotidase: SRU_1491; 5'/3'-nucleotidase: surE.
* Deoxycytidine => dCMP. ATP + Deoxycytidine <=> ADP + dCMP (R01666, EC 2.7.1.74). Catalysed by deoxyadenosine/deoxycytidine kinase: SRU_1265.
* dCMP <=> dCDP. ATP + dCMP <=> ADP + dCDP (R01665, EC 2.7.4.25). Catalysed by CMP/dCMP kinase: cmk.
* dCTP => dUTP. dCTP + H2O <=> dUTP + Ammonia (R02325, EC 3.5.4.13). Catalysed by dCTP deaminase: dcd (SRU_1433).
* dTMP => Thymidine. dTMP + H2O <=> Thymidine + Orthophosphate (R01569, EC 3.1.3.5). Catalysed by 5'-nucleotidase: SRU_1491; 5'/3'-nucleotidase: surE.
* Thymidine => dTMP. ATP + Thymidine <=> ADP + dTMP (R01567, EC 2.7.1.21). Catalysed by thymidine kinase: tdk.
* Thymidine <=> Thymine. Thymidine + Orthophosphate <=> Thymine + 2-Deoxy-D-ribose 1-phosphate (R01570, EC 2.4.2.2). Catalysed by pyrimidine-nucleoside phosphorylase: pyn.
* dTTP => dTMP. dTTP + H2O <=> dTMP + Diphosphate (R11323, EC 3.6.1.-). Catalysed by nucleoside triphosphate pyrophosphatase: maf (SRU_0763).
* Adenosine <=> Adenine. Adenosine + Orthophosphate <=> Adenine + alpha-D-Ribose 1-phosphate (R01561, EC 2.4.2.1). Catalysed by purine-nucleoside phosphorylase: SRU_0692, deoD; purine-nucleoside/S-methyl-5'-thioadenosine phosphorylase / adenosine deaminase: SRU_2231.
* Xanthine => Xanthosine 5'-phosphate. Xanthosine 5'-phosphate + Diphosphate <=> Xanthine + 5-Phospho-alpha-D-ribose 1-diphosphate (R02142, EC 2.4.2.8). Catalysed by hypoxanthine phosphoribosyltransferase: hpt.
* Xanthosine 5'-phosphate => Xanthosine. Xanthosine 5'-phosphate + H2O <=> Xanthosine + Orthophosphate (R02719, EC 3.1.3.5). Catalysed by 5'-nucleotidase: SRU_1491; 5'/3'-nucleotidase: surE.
* Xanthosine <=> Xanthine. Xanthosine + Orthophosphate <=> Xanthine + alpha-D-Ribose 1-phosphate (R02297, EC 2.4.2.1). Catalysed by purine-nucleoside phosphorylase: SRU_0692, deoD.
* UTP => UMP. UTP + H2O <=> UMP + Diphosphate (R00662, EC 3.6.1.-). Catalysed by nucleoside triphosphate pyrophosphatase: maf.
* CTP => CMP. CTP + H2O <=> CMP + Diphosphate (R00515, EC 3.6.1.-). Catalysed by nucleoside triphosphate pyrophosphatase: maf.
* XTP => Xanthosine 5'-phosphate. XTP + H2O <=> Xanthosine 5'-phosphate + Diphosphate (R02720, EC 3.6.1.66). Catalysed by XTP/dITP diphosphohydrolase: rdgB (SRU_1172).
* dIDP <=> dITP. ATP + dIDP <=> ADP + dITP (R03530, EC 2.7.4.6). Catalysed by nucleoside-diphosphate kinase: ndk.
* dITP => 2'-Deoxyinosine 5'-phosphate. dITP + H2O <=> 2'-Deoxyinosine 5'-phosphate + Diphosphate (R03531, EC 3.6.1.66). Catalysed by XTP/dITP diphosphohydrolase: rdgB.
* 2'-Deoxyinosine 5'-phosphate => Deoxyinosine. 2'-Deoxyinosine 5'-phosphate + H2O <=> Deoxyinosine + Orthophosphate (R12958, EC 3.1.3.5). Catalysed by 5'-nucleotidase: SRU_1491; 5'/3'-nucleotidase: surE.
* Deoxyinosine <=> Hypoxanthine. Deoxyinosine + Orthophosphate <=> Hypoxanthine + 2-Deoxy-D-ribose 1-phosphate (R02748, EC 2.4.2.1). Catalysed by purine-nucleoside phosphorylase: SRU_0692, deoD.
* IDP <=> ITP. ATP + IDP <=> ADP + ITP (R00722, EC 2.7.4.6). Catalysed by nucleoside-diphosphate kinase: ndk.
* dAMP <=> dADP. ATP + dAMP <=> ADP + dADP (R01547, EC 2.7.4.3). Catalysed by adenylate kinase: adk.
* dAMP => Deoxyadenosine. dAMP + H2O <=> Deoxyadenosine + Orthophosphate (R02088, EC 3.1.3.5). Catalysed by 5'-nucleotidase: SRU_1491; 5'/3'-nucleotidase: surE.
* Deoxyadenosine => dAMP. ATP + Deoxyadenosine <=> ADP + dAMP (R02089, EC 2.7.1.76). Catalysed by deoxyadenosine/deoxycytidine kinase: SRU_1265.
* Deoxyadenosine => Deoxyinosine. Deoxyadenosine + H2O <=> Deoxyinosine + Ammonia (R02556, EC 3.5.4.4). Catalysed by adenosine deaminase: add.
* Deoxyadenosine <=> Adenine. Deoxyadenosine + Orthophosphate <=> Adenine + 2-Deoxy-D-ribose 1-phosphate (R02557, EC 2.4.2.1). Catalysed by purine-nucleoside phosphorylase: SRU_0692, deoD.

Modules complete in this genome:
* Adenine ribonucleotide biosynthesis, IMP => ADP,ATP (M00049)
* Guanine ribonucleotide biosynthesis, IMP => GDP,GTP (M00050)
* Pyrimidine ribonucleotide biosynthesis, UMP => UDP/UTP,CDP/CTP (M00052)
* Deoxyribonucleotide biosynthesis, ADP/GDP/CDP/UDP => dATP/dGTP/dCTP/dUTP (M00053)
* Pyrimidine deoxyribonucleotide biosynthesis, UDP => dTTP (M00938)
